Nitrogen cycle - Pantoea agglomerans C410P1
KEGG pathway pagc01310
Organism: Pantoea agglomerans C410P1 (Prokaryotes > Bacteria > Enterobacteria > Pantoea)
Projected from a reference pathway through KEGG orthologs, so not all of it need apply to this organism.
Class: Pathway map

Dissimilatory nitrate reduction, nitrate => ammonia (module M00530, complete in this genome):
(1) Nitrate => Nitrite. Nitrite + Acceptor + H2O <=> Nitrate + Reduced acceptor (R00798, EC 1.7.99.-). Catalysed by nitrate reductase / nitrite oxidoreductase, alpha subunit: BEE12_02735; nitrate reductase / nitrite oxidoreductase, beta subunit: BEE12_02730; assimilatory nitrate reductase catalytic subunit: BEE12_15150; nitrate reductase gamma subunit: BEE12_02720. Alternatively: Nitrate + Hydroquinone <=> Nitrite + Quinone + H2O (R09497, EC 1.7.5.1). Catalysed by nitrate reductase / nitrite oxidoreductase, alpha subunit: BEE12_02735; nitrate reductase / nitrite oxidoreductase, beta subunit: BEE12_02730; nitrate reductase gamma subunit: BEE12_02720.
(2) Nitrite => Ammonia. Ammonia + 3 NAD+ + 2 H2O <=> Nitrite + 3 NADH + 3 H+ (R00787, EC 1.7.1.15, 1.7.1.4). Catalysed by nitrite reductase [NAD(P)H]: BEE12_15145; nitrite reductase (NADH) large subunit: BEE12_05115; nitrite reductase (NADH) small subunit: nirD (BEE12_05120).

Modules complete in this genome:
- Assimilatory nitrate reduction, nitrate => ammonia (M00531)
- Dissimilatory nitrate reduction, nitrate => ammonia (M00530)
